Transport, ABC system in an organism or community that the file does not name
Subsystem of AA4 (Toepfer-Lab/C7-maize-syncom), a genome-scale metabolic model of an organism or community that the file does not name. It holds 8 reactions and 20 genes.
The model file names no subsystems; reactions are grouped by the subsystem or pathway that their identifiers have in BiGG, VMH, KEGG or MetaCyc, so a group may be only a fragment of its pathway.

reaction | equation | compartment | EC | gene rule | PMID
GABA transport via ABC system  periplasm | 4-Aminobutanoate [periplasm] + ATP [cytosol] + H2O [cytosol] => 4-Aminobutanoate [cytosol] + ADP [cytosol] + H+ [cytosol] + Phosphate [cytosol] | several | - | WP_014169870.1 | -
L Alaninylglutamate  LalaLglu  transport via ABC system  periplasm | L-alanine-L-glutamate [periplasm] + ATP [cytosol] + H2O [cytosol] => L-alanine-L-glutamate [cytosol] + ADP [cytosol] + H+ [cytosol] + Phosphate [cytosol] | several | - | (WP_020882795.1 and WP_032681617.1 and WP_063156370.1 and WP_079231384.1) or (WP_020882795.1 and WP_032681617.1 and WP_063156370.1 and WP_079231356.1 and WP_079231384.1) | -
D lysine transport via ABC system  periplasm | ATP [cytosol] + H2O [cytosol] + D-Lysine [periplasm] => ADP [cytosol] + H+ [cytosol] + D-Lysine [cytosol] + Phosphate [cytosol] | several | - | WP_020884737.1 or WP_079231124.1 or (WP_014169471.1 and WP_025204230.1) | -
L Glycinilglycine  Gly Gly  transport via ABC system  periplasm | ATP [cytosol] + Glycylglycine [periplasm] + H2O [cytosol] => ADP [cytosol] + Glycylglycine [cytosol] + H+ [cytosol] + Phosphate [cytosol] | several | - | (WP_020882795.1 and WP_032681617.1 and WP_063156370.1 and WP_079231384.1) or (WP_020882795.1 and WP_032681617.1 and WP_063156370.1 and WP_079231356.1 and WP_079231384.1) | -
Phenylacetaldehyde transport via ABC system  periplasm | ATP [cytosol] + H2O [cytosol] + Phenylacetaldehyde [periplasm] => ADP [cytosol] + H+ [cytosol] + Phenylacetaldehyde [cytosol] + Phosphate [cytosol] | several | - | WP_047356649.1 | -
Phenyl ethylamine transport via ABC system  periplasm | ATP [cytosol] + H2O [cytosol] + Phenethylamine [periplasm] => ADP [cytosol] + H+ [cytosol] + Phenethylamine [cytosol] + Phosphate [cytosol] | several | - | WP_047356649.1 | -
Siroheme transport via ABC system  periplasm to cytosol | ATP [cytosol] + H2O [cytosol] + Siroheme [periplasm] => ADP [cytosol] + H+ [cytosol] + Phosphate [cytosol] + Siroheme [cytosol] | several | - | WP_020884394.1 and WP_079231136.1 and WP_079231137.1 | -
Urea transport via ABC system (periplasm) | ATP [cytosol] + H2O [cytosol] + Urea [periplasm] => ADP [cytosol] + H+ [cytosol] + Phosphate [cytosol] + Urea [cytosol] | several | - | WP_014169219.1 or (WP_020884163.1 and WP_020884166.1 and WP_032678138.1 and WP_079231039.1 and WP_079231040.1) | -

Genes: WP_014169870.1, WP_020882795.1, WP_032681617.1, WP_063156370.1, WP_079231384.1, WP_079231356.1, WP_020884737.1, WP_079231124.1, WP_014169471.1, WP_025204230.1, WP_047356649.1, WP_020884394.1, WP_079231136.1, WP_079231137.1, WP_014169219.1, WP_020884163.1, WP_020884166.1, WP_032678138.1, WP_079231039.1, WP_079231040.1